Path2Models BMID000000142243: Fatty acid elongation
Organism: Desulfitobacterium dichloroeliminans (strain LMG P-21439 / DCA1)
7 reactions and 5 genes.
The model assigns no subsystems; reactions are grouped by the KEGG pathway of their KEGG reaction, so a group may be only a fragment of its pathway. Arrows are two-way because the pipeline did not curate directions.

1. butanoyl-CoA:acetyl-CoA C-butanoyltransferase (MNXR343_i), EC 2.3.1.155, 2.3.1.16, 2.3.1.9
   CoA + 3-oxohexanoyl-CoA <=> acetyl-CoA(4-) + butanoyl-CoA  (intracellular)
   Genes: Desdi_1975 or Desdi_2706 or Desdi_2710 or Desdi_3432

2. (S)-hydroxyhexanoyl-CoA:NAD+ oxidoreductase (MNXR2901_i), EC 1.1.1.211, 1.1.1.35
   H(+) + NADH(2-) + 3-oxohexanoyl-CoA <=> (S)-3-hydroxyhexanoyl-CoA + NAD(+)  (intracellular)
   Genes: Desdi_3264

3. (S)-hydroxyoctanoyl-CoA:NAD+ oxidoreductase (MNXR2902_i), EC 1.1.1.211, 1.1.1.35
   H(+) + NADH(2-) + 3-oxooctanoyl-CoA <=> (S)-3-hydroxyoctanoyl-CoA + NAD(+)  (intracellular)
   Genes: Desdi_3264

4. (S)-hydroxydecanoyl-CoA:NAD+ oxidoreductase (MNXR2903_i), EC 1.1.1.211, 1.1.1.35
   H(+) + NADH(2-) + 3-oxodecanoyl-CoA <=> (S)-3-hydroxydecanoyl-CoA + NAD(+)  (intracellular)
   Genes: Desdi_3264

5. (S)-3-hydroxydodecanoyl-CoA:NAD+ oxidoreductase (MNXR2904_i), EC 1.1.1.211, 1.1.1.35
   H(+) + NADH(2-) + 3-oxolauroyl-CoA <=> (S)-3-hydroxylauroyl-CoA + NAD(+)  (intracellular)
   Genes: Desdi_3264

6. (S)-3-Hydroxytetradecanoyl-CoA:NAD+ oxidoreductase (MNXR2905_i), EC 1.1.1.211, 1.1.1.35
   H(+) + NADH(2-) + 3-oxotetradecanoyl-CoA <=> (S)-3-hydroxytetradecanoyl-CoA + NAD(+)  (intracellular)
   Genes: Desdi_3264

7. (S)-3-Hydroxyhexadecanoyl-CoA:NAD+ oxidoreductase (MNXR2906_i), EC 1.1.1.211, 1.1.1.35
   H(+) + NADH(2-) + 3-oxopalmitoyl-CoA(4-) <=> NAD(+) + (S)-3-hydroxypalmitoyl-CoA  (intracellular)
   Genes: Desdi_3264

Genes: Desdi_1975, Desdi_2706, Desdi_2710, Desdi_3432, Desdi_3264